Nitrogen metabolism in Symbiobacterium thermophilum IAM 14863
Subsystem of Symbiobacterium thermophilum IAM 14863 (ModelSEED/ProjectNotebooks), a genome-scale metabolic model of Symbiobacterium thermophilum IAM 14863. It holds 4 reactions and 3 genes.
The model file names no subsystems; reactions are grouped by the subsystem or pathway that their identifiers have in BiGG, VMH, KEGG or MetaCyc, so a group may be only a fragment of its pathway.

1. Reduced azurin:oxygen oxidoreductase (rxn05890), EC 1.7.2.1
   NO + Oxidized azurin + H2O <-> Nitrite + Reduced azurin + 2 H+  (cytosol)
   Genes: peg_709

2. ammonium-hydroxide:NADP+ oxidoreductase (rxn00568), EC 1.6.6.-, 1.7.1.15, 1.7.1.4
   Nitrite + 3 NADH + 5 H+ -> NH3 + 3 NAD + 2 H2O  (cytosol)
   Genes: peg_881

3. ammonia:ferricytochrome-c oxidoreductase (rxn03978), EC 1.7.2.2
   NH3 + 6 Cytochrome c3+ + 2 H2O <-> Nitrite + 8 H+ + 6 Cytochrome c2+  (cytosol)
   Genes: peg_698

4. carbamate hydro-lyase (rxn05064), EC 3.5.1.110, 4.2.1.104
   Carbamate + 2 H+ <-> NH3 + CO2  (cytosol)
   Genes: none (spontaneous)

Genes: peg_881, peg_709, peg_698